Model Exported from COBRA Toolbox (emilpaulitz/PCM): Carotenoid metabolism
Organism: an organism or community that the file does not name
37 reactions and 34 genes.

- 2 Geranylgeranyl_diphosphate <=> Diphosphate, Pyrophosphate + Prephytoene diphosphate in the chloroplast. geranylgeranyl-diphosphate:geranylgeranyl-diphosphate geranylgeranyltransferase (prephytoene-diphosphate-forming); 2.5.2.32 (EC 2.5.1.32, 2.5.1.148), encoded by H0E87_003581 or H0E87_004136 or H0E87_005870 or H0E87_011098.
- Prephytoene diphosphate <=> Diphosphate, Pyrophosphate + all-trans-Phytoene in the chloroplast. prephytoene diphosphate:geranylgeranyl-diphosphate geranylgeranyltransferase; 2.5.2.32 (EC 2.5.1.32), encoded by H0E87_003581 or H0E87_004136 or H0E87_005870 or H0E87_011098.
- Prephytoene diphosphate <=> Diphosphate, Pyrophosphate + 15-cis-Phytoene in the chloroplast. prephytoene diphosphate:geranylgeranyl-diphosphate geranylgeranyltransferase; 2.5.2.32 (EC 2.5.1.32), encoded by H0E87_003581 or H0E87_004136 or H0E87_005870 or H0E87_011098.
- NAD+ + all-trans-Phytoene <=> NADH + H+, proton + all-trans-Phytofluene in the chloroplast. 15-cis-phytoene:plastoquinone oxidoreductase (EC 1.3.5.5), no gene assigned.
- NAD+ + all-trans-Phytofluene <=> NADH + H+, proton + all-trans-zeta-Carotene in the chloroplast. 15-cis-phytoene:acceptor oxidoreductase (EC 1.3.5.5, 1.3.99.30), no gene assigned.
- NADH + O2, oxygen + H+, proton + all-trans-zeta-Carotene <=> 2 H2O, water + NAD+ + all-trans-Neurosporene in the chloroplast. zeta-Carotene, hydrogen-donor:oxygen oxidoreductase (EC 1.3.5.6, 1.3.99.30), encoded by H0E87_009868 or H0E87_023272 or H0E87_023388 or lcl_JACEGQ020000005.1_prot_KAH8507482.1_429 or lcl_JACEGQ020000005.1_prot_KAH8507483.1_430 or lcl_JACEGQ020000013.1_prot_KAH8491073.1_424.
- NADH + O2, oxygen + H+, proton + all-trans-Neurosporene <=> 2 H2O, water + NAD+ + Lycopene in the chloroplast. Neurosporene, hydrogen-donor:oxygen oxidoreductase (EC 1.3.5.6, 1.3.99.30), encoded by H0E87_009868 or H0E87_023272 or H0E87_023388 or lcl_JACEGQ020000005.1_prot_KAH8507482.1_429 or lcl_JACEGQ020000005.1_prot_KAH8507483.1_430 or lcl_JACEGQ020000013.1_prot_KAH8491073.1_424.
- O2, oxygen + 2 H+, proton + 2 Reduced ferredoxin + alpha-Carotene <=> H2O, water + 2 Oxidized ferredoxin + Zeinoxanthin in the chloroplast. alpha-carotene,reduced ferredoxin [iron-sulfur] cluster:oxygen 3-oxidoreductase (EC 1.14.15.24), encoded by lcl_JACEGQ020000001.1_prot_KAH8522019.1_3987 or lcl_JACEGQ020000004.1_prot_KAH8511531.1_1706 or lcl_JACEGQ020000017.1_prot_KAH8483036.1_114 or lcl_JACEGQ020000017.1_prot_KAH8483037.1_115 or lcl_JACEGQ020000017.1_prot_KAH8483038.1_116 or lcl_JACEGQ020000017.1_prot_KAH8483039.1_117 or lcl_JACEGQ020000017.1_prot_KAH8483041.1_118.
- O2, oxygen + H+, proton + [Reduced NADPH---hemoprotein reductase] + Zeinoxanthin <=> H2O, water + [Oxidized NADPH---hemoprotein reductase] + Lutein in the chloroplast. zeinoxanthin,[reduced NADPH---hemoprotein reductase]:oxygen oxidoreductase (3-hydroxylating) (EC 1.14.14.158), encoded by lcl_JACEGQ020000006.1_prot_KAH8505733.1_1798 or lcl_JACEGQ020000006.1_prot_KAH8505734.1_1799 or lcl_JACEGQ020000006.1_prot_KAH8505735.1_1800 or lcl_JACEGQ020000006.1_prot_KAH8505736.1_1801 or lcl_JACEGQ020000006.1_prot_KAH8505737.1_1802 or lcl_JACEGQ020000006.1_prot_KAH8505738.1_1803 or lcl_JACEGQ020000006.1_prot_KAH8505739.1_1804.
- O2, oxygen + 2 H+, proton + 2 Reduced ferredoxin + Echinenone <=> H2O, water + 2 Oxidized ferredoxin + 3'-Hydroxyechinenone in the chloroplast. echinenone,reduced ferredoxin [iron-sulfur] cluster:oxygen 3-oxidoreductase (EC 1.14.15.24), encoded by lcl_JACEGQ020000001.1_prot_KAH8522019.1_3987 or lcl_JACEGQ020000004.1_prot_KAH8511531.1_1706 or lcl_JACEGQ020000017.1_prot_KAH8483036.1_114 or lcl_JACEGQ020000017.1_prot_KAH8483037.1_115 or lcl_JACEGQ020000017.1_prot_KAH8483038.1_116 or lcl_JACEGQ020000017.1_prot_KAH8483039.1_117 or lcl_JACEGQ020000017.1_prot_KAH8483041.1_118.
- O2, oxygen + 2 H+, proton + 2 Reduced ferredoxin + Echinenone <=> H2O, water + 2 Oxidized ferredoxin + 3-Hydroxyechinenone in the chloroplast. echinenone,reduced ferredoxin [iron-sulfur] cluster:oxygen 3-oxidoreductase (EC 1.14.15.24), encoded by lcl_JACEGQ020000001.1_prot_KAH8522019.1_3987 or lcl_JACEGQ020000004.1_prot_KAH8511531.1_1706 or lcl_JACEGQ020000017.1_prot_KAH8483036.1_114 or lcl_JACEGQ020000017.1_prot_KAH8483037.1_115 or lcl_JACEGQ020000017.1_prot_KAH8483038.1_116 or lcl_JACEGQ020000017.1_prot_KAH8483039.1_117 or lcl_JACEGQ020000017.1_prot_KAH8483041.1_118.
- O2, oxygen + 2 H+, proton + 2 Reduced ferredoxin + 3'-Hydroxyechinenone <=> H2O, water + 2 Oxidized ferredoxin + Adonixanthin in the chloroplast. 3'-hydroxyechinenone,reduced ferredoxin [iron-sulfur] cluster:oxygen 3-oxidoreductase (EC 1.14.15.24), encoded by lcl_JACEGQ020000001.1_prot_KAH8522019.1_3987 or lcl_JACEGQ020000004.1_prot_KAH8511531.1_1706 or lcl_JACEGQ020000017.1_prot_KAH8483036.1_114 or lcl_JACEGQ020000017.1_prot_KAH8483037.1_115 or lcl_JACEGQ020000017.1_prot_KAH8483038.1_116 or lcl_JACEGQ020000017.1_prot_KAH8483039.1_117 or lcl_JACEGQ020000017.1_prot_KAH8483041.1_118.
- O2, oxygen + 2 H+, proton + 2 Reduced ferredoxin + 3-Hydroxyechinenone <=> H2O, water + 2 Oxidized ferredoxin + Adonixanthin in the chloroplast. 3-hydroxyechinenone,reduced ferredoxin [iron-sulfur] cluster:oxygen 3-oxidoreductase (EC 1.14.15.24), encoded by lcl_JACEGQ020000001.1_prot_KAH8522019.1_3987 or lcl_JACEGQ020000004.1_prot_KAH8511531.1_1706 or lcl_JACEGQ020000017.1_prot_KAH8483036.1_114 or lcl_JACEGQ020000017.1_prot_KAH8483037.1_115 or lcl_JACEGQ020000017.1_prot_KAH8483038.1_116 or lcl_JACEGQ020000017.1_prot_KAH8483039.1_117 or lcl_JACEGQ020000017.1_prot_KAH8483041.1_118.
- O2, oxygen + H+, proton + [Reduced NADPH---hemoprotein reductase] + alpha-Carotene <=> H2O, water + [Oxidized NADPH---hemoprotein reductase] + alpha-Cryptoxanthin in the chloroplast. alpha-carotene,[reduced NADPH---hemoprotein reductase]:oxygen oxidoreductase (3-hydroxylating) (EC 1.14.14.158), encoded by lcl_JACEGQ020000006.1_prot_KAH8505733.1_1798 or lcl_JACEGQ020000006.1_prot_KAH8505734.1_1799 or lcl_JACEGQ020000006.1_prot_KAH8505735.1_1800 or lcl_JACEGQ020000006.1_prot_KAH8505736.1_1801 or lcl_JACEGQ020000006.1_prot_KAH8505737.1_1802 or lcl_JACEGQ020000006.1_prot_KAH8505738.1_1803 or lcl_JACEGQ020000006.1_prot_KAH8505739.1_1804.
- O2, oxygen + 2 H+, proton + 2 Reduced ferredoxin + alpha-Cryptoxanthin <=> H2O, water + 2 Oxidized ferredoxin + Lutein in the chloroplast. alpha-cryptoxanthin,reduced ferredoxin [iron-sulfur] cluster:oxygen 3-oxidoreductase (EC 1.14.15.24), encoded by lcl_JACEGQ020000001.1_prot_KAH8522019.1_3987 or lcl_JACEGQ020000004.1_prot_KAH8511531.1_1706 or lcl_JACEGQ020000017.1_prot_KAH8483036.1_114 or lcl_JACEGQ020000017.1_prot_KAH8483037.1_115 or lcl_JACEGQ020000017.1_prot_KAH8483038.1_116 or lcl_JACEGQ020000017.1_prot_KAH8483039.1_117 or lcl_JACEGQ020000017.1_prot_KAH8483041.1_118.
- O2, oxygen + 2 H+, proton + 2 Reduced ferredoxin + Canthaxanthin <=> H2O, water + 2 Oxidized ferredoxin + Phoenicoxanthin in the chloroplast. canthaxanthin,reduced ferredoxin [iron-sulfur] cluster:oxygen 3-oxidoreductase (EC 1.14.15.24), encoded by lcl_JACEGQ020000001.1_prot_KAH8522019.1_3987 or lcl_JACEGQ020000004.1_prot_KAH8511531.1_1706 or lcl_JACEGQ020000017.1_prot_KAH8483036.1_114 or lcl_JACEGQ020000017.1_prot_KAH8483037.1_115 or lcl_JACEGQ020000017.1_prot_KAH8483038.1_116 or lcl_JACEGQ020000017.1_prot_KAH8483039.1_117 or lcl_JACEGQ020000017.1_prot_KAH8483041.1_118.
- O2, oxygen + 2 H+, proton + 2 Reduced ferredoxin + Phoenicoxanthin <=> H2O, water + 2 Oxidized ferredoxin + Astaxanthin in the chloroplast. phoenicoxanthin,reduced ferredoxin [iron-sulfur] cluster:oxygen 3'-oxidoreductase (EC 1.14.15.24), encoded by lcl_JACEGQ020000001.1_prot_KAH8522019.1_3987 or lcl_JACEGQ020000004.1_prot_KAH8511531.1_1706 or lcl_JACEGQ020000017.1_prot_KAH8483036.1_114 or lcl_JACEGQ020000017.1_prot_KAH8483037.1_115 or lcl_JACEGQ020000017.1_prot_KAH8483038.1_116 or lcl_JACEGQ020000017.1_prot_KAH8483039.1_117 or lcl_JACEGQ020000017.1_prot_KAH8483041.1_118.
- NADPH + [Oxidized NADPH---hemoprotein reductase] <=> NADP+ + [Reduced NADPH---hemoprotein reductase] in the chloroplast. cytochrome P-450 reductase (EC 1.6.2.4), no gene assigned. Probably in the ER; noother way to reduce this compound was found
- Lycopene => gamma-carotene in the chloroplast. carotenoid beta-end group lyase (decyclizing) (EC 5.5.1.19), encoded by lcl_JACEGQ020000006.1_prot_KAH8506659.1_2724 or lcl_JACEGQ020000006.1_prot_KAH8506660.1_2725 or lcl_JACEGQ020000016.1_prot_KAH8485742.1_1131 or lcl_JACEGQ020000016.1_prot_KAH8485748.1_1137 or lcl_JACEGQ020000016.1_prot_KAH8486185.1_1574.
- gamma-carotene => beta-Carotene in the chloroplast. carotenoid beta-end group lyase (decyclizing) (EC 5.5.1.19), encoded by lcl_JACEGQ020000006.1_prot_KAH8506659.1_2724 or lcl_JACEGQ020000006.1_prot_KAH8506660.1_2725 or lcl_JACEGQ020000016.1_prot_KAH8485742.1_1131 or lcl_JACEGQ020000016.1_prot_KAH8485748.1_1137 or lcl_JACEGQ020000016.1_prot_KAH8486185.1_1574.
- O2, oxygen + 2 H+, proton + 2 Reduced ferredoxin + beta-Carotene => H2O, water + 2 Oxidized ferredoxin + beta-Cryptoxanthin in the chloroplast. beta-carotene,reduced ferredoxin [iron-sulfur] cluster:oxygen 3-oxidoreductase (EC 1.14.15.24), encoded by lcl_JACEGQ020000001.1_prot_KAH8522019.1_3987 or lcl_JACEGQ020000004.1_prot_KAH8511531.1_1706 or lcl_JACEGQ020000017.1_prot_KAH8483036.1_114 or lcl_JACEGQ020000017.1_prot_KAH8483037.1_115 or lcl_JACEGQ020000017.1_prot_KAH8483038.1_116 or lcl_JACEGQ020000017.1_prot_KAH8483039.1_117 or lcl_JACEGQ020000017.1_prot_KAH8483041.1_118.
- O2, oxygen + 2 H+, proton + 2 Reduced ferredoxin + beta-Cryptoxanthin => H2O, water + 2 Oxidized ferredoxin + Zeaxanthin in the chloroplast. beta-cryptoxanthin,reduced ferredoxin [iron-sulfur] cluster:oxygen 3-oxidoreductase (EC 1.14.15.24), encoded by lcl_JACEGQ020000001.1_prot_KAH8522019.1_3987 or lcl_JACEGQ020000004.1_prot_KAH8511531.1_1706 or lcl_JACEGQ020000017.1_prot_KAH8483036.1_114 or lcl_JACEGQ020000017.1_prot_KAH8483037.1_115 or lcl_JACEGQ020000017.1_prot_KAH8483038.1_116 or lcl_JACEGQ020000017.1_prot_KAH8483039.1_117 or lcl_JACEGQ020000017.1_prot_KAH8483041.1_118.
- O2, oxygen + 2 H+, proton + 2 Reduced ferredoxin + Zeaxanthin => H2O, water + 2 Oxidized ferredoxin + Antheraxanthin in the chloroplast. zeaxanthin,NADH:oxygen oxidoreductase (EC 1.14.15.21), encoded by H0E87_010568 or H0E87_014588.
- O2, oxygen + 2 H+, proton + 2 Reduced ferredoxin + Antheraxanthin => H2O, water + 2 Oxidized ferredoxin + Violaxanthin in the chloroplast. zeaxanthin,NADH:oxygen oxidoreductase (EC 1.14.15.21), encoded by H0E87_010568 or H0E87_014588.
- 2 O2, oxygen + 4 H+, proton + 4 Reduced ferredoxin + Zeaxanthin => 2 H2O, water + 4 Oxidized ferredoxin + Violaxanthin in the chloroplast. zeaxanthin,NADH:oxygen oxidoreductase (EC 1.14.15.21), encoded by H0E87_010568 or H0E87_014588.
- 2 O2, oxygen + 4 H+, proton + 4 Reduced ferredoxin + beta-Carotene => 2 H2O, water + 4 Oxidized ferredoxin + Zeaxanthin in the chloroplast. beta-carotene,reduced ferredoxin [iron-sulfur] cluster:oxygen 3-oxidoreductase (EC 1.14.15.24), encoded by lcl_JACEGQ020000001.1_prot_KAH8522019.1_3987 or lcl_JACEGQ020000004.1_prot_KAH8511531.1_1706 or lcl_JACEGQ020000017.1_prot_KAH8483036.1_114 or lcl_JACEGQ020000017.1_prot_KAH8483037.1_115 or lcl_JACEGQ020000017.1_prot_KAH8483038.1_116 or lcl_JACEGQ020000017.1_prot_KAH8483039.1_117 or lcl_JACEGQ020000017.1_prot_KAH8483041.1_118.
- Lycopene => delta-Carotene in the chloroplast. carotenoid psi-end group lyase (decyclizing); 5.5.1.18, no gene assigned.
- delta-Carotene => alpha-Carotene in the chloroplast. carotenoid beta-end group lyase (decyclizing); 5.5.1.19, encoded by lcl_JACEGQ020000006.1_prot_KAH8506659.1_2724 or lcl_JACEGQ020000006.1_prot_KAH8506660.1_2725 or lcl_JACEGQ020000016.1_prot_KAH8485742.1_1131 or lcl_JACEGQ020000016.1_prot_KAH8485748.1_1137 or lcl_JACEGQ020000016.1_prot_KAH8486185.1_1574.
- all-trans-Neurosporene <=> beta-Zeacarotene in the chloroplast. carotenoid beta-end group lyase (decyclizing); 5.5.1.19, encoded by lcl_JACEGQ020000006.1_prot_KAH8506659.1_2724 or lcl_JACEGQ020000006.1_prot_KAH8506660.1_2725 or lcl_JACEGQ020000016.1_prot_KAH8485742.1_1131 or lcl_JACEGQ020000016.1_prot_KAH8485748.1_1137 or lcl_JACEGQ020000016.1_prot_KAH8486185.1_1574.
- beta-Zeacarotene <=> 7,8-Dihydro-beta-carotene in the chloroplast. carotenoid beta-end group lyase (decyclizing); 5.5.1.19, encoded by lcl_JACEGQ020000006.1_prot_KAH8506659.1_2724 or lcl_JACEGQ020000006.1_prot_KAH8506660.1_2725 or lcl_JACEGQ020000016.1_prot_KAH8485742.1_1131 or lcl_JACEGQ020000016.1_prot_KAH8485748.1_1137 or lcl_JACEGQ020000016.1_prot_KAH8486185.1_1574.
- O2, oxygen + 9-cis-Violaxanthin <=> Xanthoxin + C25-Epoxy-apo-aldehyde in the chloroplast. 9-cis-Violaxanthin:9-cis-epoxycarotenoid dioxygenase (EC 1.13.11.51), encoded by H0E87_000501 or H0E87_006224.
- O2, oxygen + 9-cis-Epoxycarotenoid <=> Xanthoxin + 12'-apo-Carotenal in the chloroplast. 9-cis-epoxycarotenoid 11,12-dioxygenase (EC 1.13.11.51), encoded by H0E87_000501 or H0E87_006224.
- 9,15,9'-tricis-zeta-Carotene <=> 9,9'-dicis-zeta-Carotene in the chloroplast. 9,15,9'-tricis-zeta-carotene cis-trans-isomerase (EC 5.2.1.12), encoded by H0E87_024869.
- 2 Quinone + 9,9'-dicis-zeta-Carotene <=> 2 Hydroquinone + 7,9,7',9'-tetracis-Lycopene in the chloroplast. 9,9'-dicis-zeta-carotene:quinone oxidoreductase (EC 1.3.5.6), encoded by H0E87_009868 or H0E87_023272 or H0E87_023388 or lcl_JACEGQ020000005.1_prot_KAH8507482.1_429 or lcl_JACEGQ020000005.1_prot_KAH8507483.1_430 or lcl_JACEGQ020000013.1_prot_KAH8491073.1_424.
- Quinone + 9,9'-dicis-zeta-Carotene <=> Hydroquinone + 7,9,9'-tricis-Neurosporene in the chloroplast. 9,9'-dicis-zeta-carotene:quinone oxidoreductase (EC 1.3.5.6), encoded by H0E87_009868 or H0E87_023272 or H0E87_023388 or lcl_JACEGQ020000005.1_prot_KAH8507482.1_429 or lcl_JACEGQ020000005.1_prot_KAH8507483.1_430 or lcl_JACEGQ020000013.1_prot_KAH8491073.1_424.
- Quinone + 7,9,9'-tricis-Neurosporene <=> Hydroquinone + 7,9,7',9'-tetracis-Lycopene in the chloroplast. 7,9,9'-tricis-neurosporene:quinone oxidoreductase (EC 1.3.5.6), encoded by H0E87_009868 or H0E87_023272 or H0E87_023388 or lcl_JACEGQ020000005.1_prot_KAH8507482.1_429 or lcl_JACEGQ020000005.1_prot_KAH8507483.1_430 or lcl_JACEGQ020000013.1_prot_KAH8491073.1_424.
- 3,4-Dehydrolycopene <=> Torulene in the chloroplast. lycopene cyclase; 5.5.1.19, encoded by lcl_JACEGQ020000006.1_prot_KAH8506659.1_2724 or lcl_JACEGQ020000006.1_prot_KAH8506660.1_2725 or lcl_JACEGQ020000016.1_prot_KAH8485742.1_1131 or lcl_JACEGQ020000016.1_prot_KAH8485748.1_1137 or lcl_JACEGQ020000016.1_prot_KAH8486185.1_1574.